# Metabolic pathways - Alteromonas marina (part 5 of 8)
KEGG pathway amab01100
Organism: Alteromonas marina (Prokaryotes > Bacteria > other Gammaproteobacteria > Alteromonas)
The steps and any description are KEGG's general ones. This genome's genes are matched to them by orthology.
Only part of this genome's gene assignments is listed here.

Adenine ribonucleotide degradation, AMP => Urate (module M00958, partly present)
6. Hypoxanthine <=> Xanthine. Hypoxanthine + NAD+ + H2O <=> Xanthine + NADH + H+ (R01768, EC 1.17.1.4). Catalysed by xanthine dehydrogenase YagR molybdenum-binding subunit: ACI7YQ_13875; xanthine dehydrogenase YagS FAD-binding subunit: ACI7YQ_13870; xanthine dehydrogenase small subunit: xdhA; xanthine dehydrogenase large subunit: xdhB.
7. Xanthine <=> Urate. Reaction R02103 (ACI7YQ_13875, ACI7YQ_13870, xdhA, xdhB), as in step 4 of module M00959.

NAD biosynthesis, tryptophan => quinolinate => NAD (module M00912, partly present)
1. L-Tryptophan <=> L-Formylkynurenine. L-Tryptophan + Oxygen <=> L-Formylkynurenine (R00678, EC 1.13.11.11). Catalysed by tryptophan 2,3-dioxygenase: ACI7YQ_05330.
2. L-Formylkynurenine <=> L-Kynurenine. Reaction R01959.
3. L-Kynurenine <=> 3-Hydroxy-L-kynurenine. Reaction R01960.
4. 3-Hydroxy-L-kynurenine <=> 3-Hydroxyanthranilate. 3-Hydroxy-L-kynurenine + H2O <=> 3-Hydroxyanthranilate + L-Alanine (R02668, EC 3.7.1.3). Catalysed by kynureninase: kynU (ACI7YQ_07815).
5. 3-Hydroxyanthranilate <=> 2-Amino-3-carboxymuconate semialdehyde. Reaction R02665.
6. 2-Amino-3-carboxymuconate semialdehyde <=> Quinolinate. Quinolinate + H2O <=> 2-Amino-3-carboxymuconate semialdehyde (R04293). Non-enzymatic.
7. Quinolinate <=> Nicotinate D-ribonucleotide. Reaction R03348 (nadC), as in step 3 of module M00115.
8. Nicotinate D-ribonucleotide <=> Deamino-NAD+. Reaction R03005 (nadD), as in step 4 of module M00115.
9. Deamino-NAD+ <=> NAD+. Reaction R00189 (nadE), as in step 5 of module M00115.

ADP-LDmanHep biosynthesis, sedoheptulose-7P => ADP-LDmanHep (module M00064, partly present)
1. Sedoheptulose 7-phosphate <=> D-glycero-beta-D-manno-Heptose 7-phosphate (R05645, EC 5.3.1.28). Catalysed by D-sedoheptulose 7-phosphate isomerase: ACI7YQ_14965.
2. D-glycero-beta-D-manno-Heptose 7-phosphate <=> D-glycero-beta-D-manno-Heptose 1,7-bisphosphate. ATP + D-glycero-beta-D-manno-Heptose 7-phosphate <=> ADP + D-glycero-beta-D-manno-Heptose 1,7-bisphosphate (R05646, EC 2.7.1.167). Catalysed by D-beta-D-heptose 7-phosphate kinase / D-beta-D-heptose 1-phosphate adenosyltransferase: hldE (ACI7YQ_13585).
3. D-glycero-beta-D-manno-Heptose 1,7-bisphosphate <=> D-glycero-beta-D-manno-Heptose 1-phosphate. D-glycero-beta-D-manno-Heptose 1,7-bisphosphate + H2O <=> D-glycero-beta-D-manno-Heptose 1-phosphate + Orthophosphate (R05647, EC 3.1.3.82). Catalysed by D-glycero-D-manno-heptose 1,7-bisphosphate phosphatase: ACI7YQ_09430.
4. D-glycero-beta-D-manno-Heptose 1-phosphate <=> ADP-D-glycero-beta-D-manno-heptose. ATP + D-glycero-beta-D-manno-Heptose 1-phosphate <=> Diphosphate + ADP-D-glycero-beta-D-manno-heptose (R05644, EC 2.7.7.70). Catalysed by D-beta-D-heptose 7-phosphate kinase / D-beta-D-heptose 1-phosphate adenosyltransferase: hldE.
5. ADP-D-glycero-beta-D-manno-heptose <=> ADP-L-glycero-beta-D-manno-heptose. Reaction R05176.

Purine degradation, xanthine => urea (module M00546, partly present)
1. Xanthine <=> Urate. Reaction R02103 (ACI7YQ_13875, ACI7YQ_13870, xdhA, xdhB), as in step 4 of module M00959.
2. Urate <=> 5-Hydroxyisourate. Reaction R02106 or R09514.
3. 5-Hydroxyisourate <=> 5-Hydroxy-2-oxo-4-ureido-2,5-dihydro-1H-imidazole-5-carboxylate. 5-Hydroxyisourate + H2O <=> 5-Hydroxy-2-oxo-4-ureido-2,5-dihydro-1H-imidazole-5-carboxylate (R06601, EC 3.5.2.17). Catalysed by 5-hydroxyisourate hydrolase: uraH (ACI7YQ_07330).
4. 5-Hydroxy-2-oxo-4-ureido-2,5-dihydro-1H-imidazole-5-carboxylate <=> (S)-Allantoin. 5-Hydroxy-2-oxo-4-ureido-2,5-dihydro-1H-imidazole-5-carboxylate <=> (S)-Allantoin + CO2 (R06604, EC 4.1.1.97). Catalysed by 2-oxo-4-hydroxy-4-carboxy-5-ureidoimidazoline decarboxylase: uraD (ACI7YQ_07335).
5. (S)-Allantoin <=> Allantoate. (S)-Allantoin + H2O <=> Allantoate (R02425, EC 3.5.2.5). Catalysed by allantoinase: puuE (ACI7YQ_07360).
6. Allantoate <=> Urea. Reaction R02422.

Arginine succinyltransferase pathway, arginine => glutamate (module M00879, partly present)
1. L-Arginine <=> N2-Succinyl-L-arginine. Succinyl-CoA + L-Arginine <=> CoA + N2-Succinyl-L-arginine (R00832, EC 2.3.1.109). Catalysed by arginine N-succinyltransferase: astA (ACI7YQ_01880).
2. N2-Succinyl-L-arginine <=> N2-Succinyl-L-ornithine. N2-Succinyl-L-arginine + 2 H2O <=> N2-Succinyl-L-ornithine + CO2 + 2 Ammonia (R04189, EC 3.5.3.23). Catalysed by succinylarginine dihydrolase: astB (ACI7YQ_07960).
3. N2-Succinyl-L-ornithine <=> N-Succinyl-L-glutamate 5-semialdehyde. Reaction R04217.
4. N-Succinyl-L-glutamate 5-semialdehyde <=> N-Succinyl-L-glutamate. N-Succinyl-L-glutamate 5-semialdehyde + NAD+ + H2O <=> N-Succinyl-L-glutamate + NADH + H+ (R05049, EC 1.2.1.71). Catalysed by succinylglutamic semialdehyde dehydrogenase: astD (ACI7YQ_01875).
5. N-Succinyl-L-glutamate <=> L-Glutamate. N-Succinyl-L-glutamate + H2O <=> L-Glutamate + Succinate (R00411, EC 3.5.1.96). Catalysed by succinylglutamate desuccinylase: astE (ACI7YQ_07180).

Pyrimidine degradation, uracil => 3-hydroxypropanoate (module M00939, partly present)
1. Uracil <=> (Z)-3-Ureidoacrylate peracid. Uracil + Reduced FMN + Oxygen <=> (Z)-3-Ureidoacrylate peracid + FMN (R09936, EC 1.14.99.46). Catalysed by pyrimidine oxygenase: rutA (ACI7YQ_16280).
2. (Z)-3-Ureidoacrylate peracid <=> (Z)-3-Peroxyaminoacrylate. (Z)-3-Ureidoacrylate peracid + H2O <=> (Z)-3-Peroxyaminoacrylate + Carbamate (R09947, EC 3.5.1.110). Catalysed by ureidoacrylate peracid hydrolase: rutB (ACI7YQ_16275).
3. (Z)-3-Peroxyaminoacrylate <=> Aminoacrylate (R09982). Catalysed by aminoacrylate peracid reductase: rutC (ACI7YQ_16270).
4. Aminoacrylate <=> 3-Oxopropanoate. Aminoacrylate + H2O <=> 3-Oxopropanoate + Ammonia (R09983, EC 3.5.1.-). Catalysed by aminoacrylate hydrolase: rutD (ACI7YQ_16265).
5. 3-Oxopropanoate <=> 3-Hydroxypropanoate. Reaction R09289.

Phenylalanine biosynthesis, chorismate => phenylpyruvate => phenylalanine (module M00024, partly present)
1. Chorismate <=> Prephenate (R01715, EC 5.4.99.5). Catalysed by chorismate mutase / prephenate dehydratase: pheA (ACI7YQ_06070); chorismate mutase / prephenate dehydrogenase: tyrA (ACI7YQ_06065).
2. Prephenate <=> Phenylpyruvate. Prephenate <=> Phenylpyruvate + H2O + CO2 (R01373, EC 4.2.1.51). Catalysed by chorismate mutase / prephenate dehydratase: pheA.
3. Phenylpyruvate <=> L-Phenylalanine. L-Phenylalanine + 2-Oxoglutarate <=> Phenylpyruvate + L-Glutamate (R00694, EC 2.6.1.1, 2.6.1.9). Catalysed by aspartate aminotransferase: ACI7YQ_10695; histidinol-phosphate aminotransferase: ACI7YQ_11050, hisC, ACI7YQ_15810.

GABA (gamma-Aminobutyrate) shunt (module M00027, partly present)
1. L-Glutamate <=> 4-Aminobutanoate. L-Glutamate <=> 4-Aminobutanoate + CO2 (R00261, EC 4.1.1.15). Catalysed by glutamate decarboxylase: panP.
2. 4-Aminobutanoate <=> Succinate semialdehyde. Reaction R01648 or R10178.
3. Succinate semialdehyde <=> Succinate. Succinate semialdehyde + NAD+ + H2O <=> Succinate + NADH + H+ (R00713, EC 1.2.1.16). Catalysed by succinate-semialdehyde dehydrogenase / glutarate-semialdehyde dehydrogenase: ACI7YQ_18815. Alternatively: Succinate semialdehyde + NADP+ + H2O <=> Succinate + NADPH + H+ (R00714, EC 1.2.1.16, 1.2.1.79). Catalysed by succinate-semialdehyde dehydrogenase / glutarate-semialdehyde dehydrogenase: ACI7YQ_18815.

Methionine degradation (module M00035, partly present)
1. L-Methionine <=> S-Adenosyl-L-methionine. Orthophosphate + Diphosphate + S-Adenosyl-L-methionine <=> ATP + L-Methionine + H2O (R00177, EC 2.5.1.6). Catalysed by S-adenosylmethionine synthetase: metK (ACI7YQ_03785).
2. S-Adenosyl-L-methionine <=> S-Adenosyl-L-homocysteine. S-Adenosyl-L-methionine + DNA cytosine <=> S-Adenosyl-L-homocysteine + 5-Methylcytosine in DNA (R04858, EC 2.1.1.37). Catalysed by DNA (cytosine-5)-methyltransferase 1: ACI7YQ_18360.
3. S-Adenosyl-L-homocysteine <=> L-Homocysteine. S-Adenosyl-L-homocysteine + H2O <=> Adenosine + L-Homocysteine (R00192, EC 3.13.2.1). Catalysed by adenosylhomocysteinase: ACI7YQ_15600.
4. L-Serine + L-Homocysteine <=> L-Cystathionine. Reaction R01290.

C1-unit interconversion, prokaryotes (module M00140, partly present)
1. Tetrahydrofolate <=> 5,10-Methylenetetrahydrofolate. Reaction R00945 (glyA), as in step 6 of module M00532.
2. 5,10-Methylenetetrahydrofolate <=> 5,10-Methenyltetrahydrofolate. 5,10-Methylenetetrahydrofolate + NADP+ <=> 5,10-Methenyltetrahydrofolate + NADPH (R01220, EC 1.5.1.5). Catalysed by methylenetetrahydrofolate dehydrogenase (NADP+) / methenyltetrahydrofolate cyclohydrolase: folD (ACI7YQ_13015).
3. 5,10-Methenyltetrahydrofolate <=> 10-Formyltetrahydrofolate. 5,10-Methenyltetrahydrofolate + H2O <=> 10-Formyltetrahydrofolate + H+ (R01655, EC 3.5.4.9). Catalysed by methylenetetrahydrofolate dehydrogenase (NADP+) / methenyltetrahydrofolate cyclohydrolase: folD.
4. 10-Formyltetrahydrofolate <=> Tetrahydrofolate. Reaction R00943.

Isoleucine biosynthesis, pyruvate => 2-oxobutanoate (module M00535, partly present)
1. Pyruvate <=> (R)-2-Methylmalate. Reaction R07399.
2. (R)-2-Methylmalate <=> 2-Methylmaleate. (R)-2-Methylmalate <=> 2-Methylmaleate + H2O (R03896, EC 4.2.1.35). Catalysed by 3-isopropylmalate/(R)-2-methylmalate dehydratase large subunit: leuC; 3-isopropylmalate/(R)-2-methylmalate dehydratase small subunit: leuD.
3. 2-Methylmaleate <=> D-erythro-3-Methylmalate. 2-Methylmaleate + H2O <=> D-erythro-3-Methylmalate (R03898, EC 4.2.1.35). Catalysed by 3-isopropylmalate/(R)-2-methylmalate dehydratase large subunit: leuC; 3-isopropylmalate/(R)-2-methylmalate dehydratase small subunit: leuD.
4. D-erythro-3-Methylmalate <=> 2-Oxobutanoate. 2-Oxobutanoate + CO2 + NADH + H+ <=> D-erythro-3-Methylmalate + NAD+ (R00994, EC 1.1.1.85). Catalysed by 3-isopropylmalate dehydrogenase: leuB.

Thiamine salvage pathway, HMP/HET => TMP (module M00899, partly present)
1. 5-(2-Hydroxyethyl)-4-methylthiazole <=> 4-Methyl-5-(2-phosphooxyethyl)thiazole. Reaction R04448.
2. New starting compound: 4-Amino-5-hydroxymethyl-2-methylpyrimidine <=> 4-Amino-2-methyl-5-(phosphooxymethyl)pyrimidine. ATP + 4-Amino-5-hydroxymethyl-2-methylpyrimidine <=> ADP + 4-Amino-2-methyl-5-(phosphooxymethyl)pyrimidine (R03471, EC 2.7.1.49). Catalysed by hydroxymethylpyrimidine kinase / phosphomethylpyrimidine kinase / thiamine-phosphate diphosphorylase: thiE.
3. 4-Amino-2-methyl-5-(phosphooxymethyl)pyrimidine <=> 4-Amino-5-hydroxymethyl-2-methylpyrimidine diphosphate. Reaction R04509 (thiE), as in step 7 of module M00127.
4. 4-Amino-5-hydroxymethyl-2-methylpyrimidine diphosphate + 4-Methyl-5-(2-phosphooxyethyl)thiazole <=> Thiamin monophosphate. 4-Amino-5-hydroxymethyl-2-methylpyrimidine diphosphate + 4-Methyl-5-(2-phosphooxyethyl)thiazole <=> Diphosphate + Thiamin monophosphate (R03223, EC 2.5.1.3). Catalysed by hydroxymethylpyrimidine kinase / phosphomethylpyrimidine kinase / thiamine-phosphate diphosphorylase: thiE.

GDP-D-Rha4N biosynthesis, Fru-6P => GDP-D-Rha4N (module M01006, partly present)
1. D-Fructose 6-phosphate <=> D-Mannose 6-phosphate. Reaction R00772.
2. D-Mannose 6-phosphate <=> D-Mannose 1-phosphate (R01818, EC 5.4.2.8). Catalysed by phosphomannomutase: ACI7YQ_09220, ACI7YQ_16840.
3. D-Mannose 1-phosphate <=> GDP-mannose. GTP + D-Mannose 1-phosphate <=> Diphosphate + GDP-mannose (R00885, EC 2.7.7.13). Catalysed by mannose-1-phosphate guanylyltransferase: ACI7YQ_16835.
4. GDP-mannose <=> GDP-4-dehydro-6-deoxy-D-mannose. Reaction R00888 (gmd), as in step 1 of module M01016.
5. GDP-4-dehydro-6-deoxy-D-mannose <=> GDP-4-amino-4,6-dideoxy-alpha-D-mannose. Reaction R10460.

C10-C20 isoprenoid biosynthesis, bacteria (module M00364, partly present)
1. Dimethylallyl diphosphate + Isopentenyl diphosphate <=> Geranyl diphosphate. Dimethylallyl diphosphate + Isopentenyl diphosphate <=> Diphosphate + Geranyl diphosphate (R01658, EC 2.5.1.1). Catalysed by farnesyl diphosphate synthase: ACI7YQ_12635.
2. Geranyl diphosphate + Isopentenyl diphosphate <=> trans,trans-Farnesyl diphosphate. Geranyl diphosphate + Isopentenyl diphosphate <=> Diphosphate + trans,trans-Farnesyl diphosphate (R02003, EC 2.5.1.10). Catalysed by farnesyl diphosphate synthase: ACI7YQ_12635.
3. trans,trans-Farnesyl diphosphate + Isopentenyl diphosphate <=> Geranylgeranyl diphosphate. Reaction R02061.

Acylglycerol degradation (module M00098, partly present)
1. Triacylglycerol <=> 1,2-Diacyl-sn-glycerol. Triacylglycerol + H2O <=> 1,2-Diacyl-sn-glycerol + Fatty acid (R02250, EC 3.1.1.3). Catalysed by triacylglycerol lipase: ACI7YQ_17755; TAG lipase / steryl ester hydrolase / phospholipase A2 / LPA acyltransferase: ACI7YQ_12155.
2. 1,2-Diacyl-sn-glycerol <=> 1-Acylglycerol. 1,2-Diacyl-sn-glycerol + H2O <=> 1-Acylglycerol + Fatty acid (R02687, EC 3.1.1.3). Catalysed by triacylglycerol lipase: ACI7YQ_17755; TAG lipase / steryl ester hydrolase / phospholipase A2 / LPA acyltransferase: ACI7YQ_12155.
3. 1-Acylglycerol <=> Glycerol. Reaction R01351.

Assimilatory nitrate reduction, nitrate => ammonia (module M00531, partly present)
1. Nitrate <=> Nitrite. Nitrite + Acceptor + H2O <=> Nitrate + Reduced acceptor (R00798, EC 1.7.99.-). Catalysed by assimilatory nitrate reductase catalytic subunit: ACI7YQ_02940.
2. Nitrite <=> Ammonia. Ammonia + 3 NAD+ + 2 H2O <=> Nitrite + 3 NADH + 3 H+ (R00787, EC 1.7.1.15). Catalysed by nitrite reductase (NADH) large subunit: nirB (ACI7YQ_02930); nitrite reductase (NADH) small subunit: nirD (ACI7YQ_02935).

GDP-DDmanHep biosynthesis, sedoheptulose-7P => GDP-DDmanHep (module M01028, partly present)
1. Sedoheptulose 7-phosphate <=> D-glycero-alpha-D-manno-Heptose 7-phosphate (R09769, EC 5.3.1.28). Catalysed by D-sedoheptulose 7-phosphate isomerase: ACI7YQ_14965.
2. D-glycero-alpha-D-manno-Heptose 7-phosphate <=> D-glycero-alpha-D-manno-Heptose 1,7-bisphosphate. Reaction R09770.
3. D-glycero-alpha-D-manno-Heptose 1,7-bisphosphate <=> D-glycero-alpha-D-manno-Heptose 1-phosphate. D-glycero-alpha-D-manno-Heptose 1,7-bisphosphate + H2O <=> D-glycero-alpha-D-manno-Heptose 1-phosphate + Orthophosphate (R09771, EC 3.1.3.83). Catalysed by D-glycero-D-manno-heptose 1,7-bisphosphate phosphatase: ACI7YQ_09430.
4. D-glycero-alpha-D-manno-Heptose 1-phosphate <=> GDP-D-glycero-alpha-D-manno-heptose. Reaction R09772.

CDP-Abe biosynthesis, Glc-1P => CDP-Abe (module M01030, partly present)
1. D-Glucose 1-phosphate <=> CDP-glucose. CTP + D-Glucose 1-phosphate <=> Diphosphate + CDP-glucose (R00956, EC 2.7.7.33). Catalysed by glucose-1-phosphate cytidylyltransferase: rfbF (ACI7YQ_04850).
2. CDP-glucose <=> CDP-4-dehydro-6-deoxy-D-glucose. CDP-glucose <=> CDP-4-dehydro-6-deoxy-D-glucose + H2O (R02426, EC 4.2.1.45). Catalysed by CDP-glucose 4,6-dehydratase: rfbG (ACI7YQ_04855).
3. CDP-4-dehydro-6-deoxy-D-glucose <=> CDP-4-dehydro-3,6-dideoxy-D-glucose. Reaction R03391 or R03392.
4. CDP-4-dehydro-3,6-dideoxy-D-glucose <=> CDP-abequose. Reaction R08711.

Further reactions
  3-Hydroxypropionyl-CoA <=> Propenoyl-CoA. 3-Hydroxypropionyl-CoA <=> Propenoyl-CoA + H2O (R03045, EC 4.2.1.17). Catalysed by 3-hydroxyacyl-CoA dehydrogenase / enoyl-CoA hydratase / 3-hydroxybutyryl-CoA epimerase: fadJ; 3-hydroxyacyl-CoA dehydrogenase / enoyl-CoA hydratase / 3-hydroxybutyryl-CoA epimerase / enoyl-CoA isomerase: fadB.
  3-Oxo-OPC8-CoA <=> OPC6-CoA. OPC6-CoA + Acetyl-CoA <=> CoA + 3-Oxo-OPC8-CoA (R07891, EC 2.3.1.16). Catalysed by acetyl-CoA acyltransferase: fadA, fadI, ACI7YQ_08175.
  3-Oxo-OPC6-CoA <=> OPC4-CoA. OPC4-CoA + Acetyl-CoA <=> CoA + 3-Oxo-OPC6-CoA (R07895, EC 2.3.1.16). Catalysed by acetyl-CoA acyltransferase: fadA, fadI, ACI7YQ_08175.
  3-Oxo-OPC4-CoA <=> (+)-7-Isojasmonic acid CoA. (+)-7-Isojasmonic acid CoA + Acetyl-CoA <=> CoA + 3-Oxo-OPC4-CoA (R07899, EC 2.3.1.16). Catalysed by acetyl-CoA acyltransferase: fadA, fadI, ACI7YQ_08175.
  2-Oxoglutarate <=> L-Glutamate. L-Glutamate + NADP+ + H2O <=> 2-Oxoglutarate + Ammonia + NADPH + H+ (R00248, EC 1.4.1.13, 1.4.1.4). Catalysed by glutamate dehydrogenase (NADP+): gdhA (ACI7YQ_08875); glutamate synthase (NADPH) large chain: gltB (ACI7YQ_15100); glutamate synthase (NADPH) small chain: ACI7YQ_15105.
  5'-Methylthioadenosine <=> 5-Methylthio-D-ribose. 5'-Methylthioadenosine + H2O <=> Adenine + 5-Methylthio-D-ribose (R01401, EC 3.2.2.9). Catalysed by adenosylhomocysteine nucleosidase: ACI7YQ_03260, ACI7YQ_11580, ACI7YQ_15120.
  5'-Methylthioadenosine <=> S-Methyl-5-thio-D-ribose 1-phosphate. 5'-Methylthioadenosine + Orthophosphate <=> Adenine + S-Methyl-5-thio-D-ribose 1-phosphate (R01402, EC 2.4.2.28). Catalysed by purine-nucleoside/S-methyl-5'-thioadenosine phosphorylase / adenosine deaminase: pgeF.
  trans-Anhydromevalonate 5-phosphate <=> Isopentenyl phosphate. trans-Anhydromevalonate 5-phosphate <=> Isopentenyl phosphate + CO2 (R12895, EC 4.1.1.126). Catalysed by flavin prenyltransferase: ACI7YQ_01025.
  5-Oxopentanoate <=> Glutarate. 5-Oxopentanoate + NAD+ + H2O <=> Glutarate + NADH + H+ (R02401, EC 1.2.1.20). Catalysed by succinate-semialdehyde dehydrogenase / glutarate-semialdehyde dehydrogenase: ACI7YQ_18815.
  L-Lysine <=> D-Lysine (R00460, EC 5.1.1.10). Catalysed by amino-acid racemase: ACI7YQ_18960.
  D-Glycerate <=> 2-Phospho-D-glycerate. D-Glycerate + ATP <=> 2-Phospho-D-glycerate + ADP (R08572, EC 2.7.1.165). Catalysed by glycerate 2-kinase: ACI7YQ_15050.
  Uridine <=> alpha-D-Ribose 1-phosphate. Uridine + Orthophosphate <=> Uracil + alpha-D-Ribose 1-phosphate (R01876, EC 2.4.2.2). Catalysed by purine/pyrimidine-nucleoside phosphorylase: ACI7YQ_05140.
  Demethylmenaquinol <=> Menaquinol. Demethylmenaquinol + S-Adenosyl-L-methionine <=> Menaquinol + S-Adenosyl-L-homocysteine (R09736, EC 2.1.1.163). Catalysed by demethylmenaquinone methyltransferase / 2-methoxy-6-polyprenyl-1,4-benzoquinol methylase: ubiE.
  D-Xylulose <=> D-Xylulose 5-phosphate. ATP + D-Xylulose <=> ADP + D-Xylulose 5-phosphate (R01639, EC 2.7.1.17). Catalysed by xylulokinase: xylB (ACI7YQ_19845).
  Cob(II)yrinate a,c diamide <=> Adenosyl cobyrinate a,c diamide. 2 ATP + 2 Cob(II)yrinate a,c diamide + [Reduced NADPH---hemoprotein reductase] <=> 2 Triphosphate + 2 Adenosyl cobyrinate a,c diamide + [Oxidized NADPH---hemoprotein reductase] (R12184, EC 2.5.1.17). Catalysed by cob(I)alamin adenosyltransferase: ACI7YQ_07665.
  Adenosyl cobyrinate hexaamide <=> Adenosyl cobinamide. ATP + Adenosyl cobyrinate hexaamide + (R)-1-Aminopropan-2-ol <=> ADP + Orthophosphate + Adenosyl cobinamide (R07302, EC 6.3.1.10). Catalysed by adenosylcobinamide-phosphate synthase: ACI7YQ_15125.
  Adenosyl cobyrinate hexaamide <=> Adenosyl cobinamide phosphate. Adenosyl cobyrinate hexaamide + D-1-Aminopropan-2-ol O-phosphate + ATP <=> Adenosyl cobinamide phosphate + ADP + Orthophosphate (R06529, EC 6.3.1.10). Catalysed by adenosylcobinamide-phosphate synthase: ACI7YQ_15125.
  5-Carboxy-2-pentenoyl-CoA <=> (3S)-3-Hydroxyadipyl-CoA. 5-Carboxy-2-pentenoyl-CoA + H2O <=> (3S)-3-Hydroxyadipyl-CoA (R06942, EC 4.2.1.17). Catalysed by 3-hydroxyacyl-CoA dehydrogenase / enoyl-CoA hydratase / 3-hydroxybutyryl-CoA epimerase: fadJ; 3-hydroxyacyl-CoA dehydrogenase / enoyl-CoA hydratase / 3-hydroxybutyryl-CoA epimerase / enoyl-CoA isomerase: fadB.
  (3S)-3-Hydroxyadipyl-CoA <=> 3-Oxoadipyl-CoA. (3S)-3-Hydroxyadipyl-CoA + NAD+ <=> 3-Oxoadipyl-CoA + NADH + H+ (R06941, EC 1.1.1.35). Catalysed by 3-hydroxyacyl-CoA dehydrogenase / enoyl-CoA hydratase / 3-hydroxybutyryl-CoA epimerase: fadJ; 3-hydroxyacyl-CoA dehydrogenase / enoyl-CoA hydratase / 3-hydroxybutyryl-CoA epimerase / enoyl-CoA isomerase: fadB.
  3-Oxoadipyl-CoA <=> Succinyl-CoA. Succinyl-CoA + Acetyl-CoA <=> CoA + 3-Oxoadipyl-CoA (R00829, EC 2.3.1.16). Catalysed by acetyl-CoA acyltransferase: fadA, fadI, ACI7YQ_08175.
  Coproporphyrin III <=> Fe-coproporphyrin III. Fe-coproporphyrin III + 2 H+ <=> Coproporphyrin III + Fe2+ (R11329, EC 4.99.1.9). Catalysed by protoporphyrin/coproporphyrin ferrochelatase: hemH.
  Oxaloacetate <=> L-Aspartate. L-Aspartate + 2-Oxoglutarate <=> Oxaloacetate + L-Glutamate (R00355, EC 2.6.1.1). Catalysed by aspartate aminotransferase: ACI7YQ_10695.
  Pyruvate <=> L-Alanine. L-Alanine + 2-Oxoglutarate <=> Pyruvate + L-Glutamate (R00258, EC 2.6.1.2). Catalysed by alanine-synthesizing transaminase: ACI7YQ_10865.
  Anthraniloyl-CoA <=> 2-Methylquinolin-4-ol. Anthraniloyl-CoA + 2 Malonyl-CoA <=> 2-Methylquinolin-4-ol + 3 CO2 + 3 CoA (R12049, EC 2.3.1.-). Catalysed by acyl carrier protein: acpP (ACI7YQ_08095).
  Indoleglycerol phosphate <=> Indole. Indoleglycerol phosphate <=> Indole + D-Glyceraldehyde 3-phosphate (R02340, EC 4.2.1.20). Catalysed by tryptophan synthase alpha chain: trpA; tryptophan synthase beta chain: trpB.
  Acetate <=> Acetyl-CoA. ATP + Acetate + CoA <=> AMP + Diphosphate + Acetyl-CoA (R00235, EC 6.2.1.1). Catalysed by acetyl-CoA synthetase: acs (ACI7YQ_16505).
  5,10-Methylenetetrahydrofolate <=> 5-Methyltetrahydrofolate. 5-Methyltetrahydrofolate + NAD+ <=> 5,10-Methylenetetrahydrofolate + NADH + H+ (R07168, EC 1.5.1.54). Catalysed by methylenetetrahydrofolate reductase (NADH): metF (ACI7YQ_17295).
  2-Dehydro-3-deoxy-D-gluconate <=> 2-Dehydro-3-deoxy-6-phospho-D-gluconate. ATP + 2-Dehydro-3-deoxy-D-gluconate <=> ADP + 2-Dehydro-3-deoxy-6-phospho-D-gluconate (R01541, EC 2.7.1.45). Catalysed by 2-dehydro-3-deoxygluconokinase: ACI7YQ_20175.
  Thiamin monophosphate <=> Thiamine. Thiamin monophosphate + H2O <=> Thiamine + Orthophosphate (R02135, EC 3.1.3.1, 3.1.3.100). Catalysed by alkaline phosphatase: ACI7YQ_11820, ACI7YQ_11825, ACI7YQ_13320; ribosome biogenesis GTPase / thiamine phosphate phosphatase: rsgA (ACI7YQ_02115).
  UDP-N-acetyl-alpha-D-glucosamine <=> UDP-2-acetamido-2,6-dideoxy-beta-L-arabino-hexos-4-ulose. UDP-N-acetyl-alpha-D-glucosamine <=> UDP-2-acetamido-2,6-dideoxy-beta-L-arabino-hexos-4-ulose + H2O (R09697, EC 4.2.1.115). Catalysed by UDP-N-acetylglucosamine 4,6-dehydratase: pseB (ACI7YQ_04925).
  2-trans,6-trans-Farnesal <=> Farnesoic acid. 2-trans,6-trans-Farnesal + NAD+ + H2O <=> Farnesoic acid + NADH + H+ (R08146, EC 1.2.1.3). Catalysed by aldehyde dehydrogenase (NAD+): ACI7YQ_02305.
  Starch <=> Maltodextrin. Starch + n H2O <=> (n+1) Maltodextrin (R11261, EC 3.2.1.68). Catalysed by isoamylase: glgX (ACI7YQ_11520).
  L-Threonine <=> 2-Oxobutanoate. L-Threonine <=> 2-Oxobutanoate + Ammonia (R00996, EC 4.3.1.19). Catalysed by threonine dehydratase: ACI7YQ_16160, ilvA (ACI7YQ_19050).
  (Gal)1 (GlcNAc)2 (S)1 <=> (Gal)1 (GlcNAc)1 (S)1. G13074 + H2O <=> G01391 + N-Acetyl-D-glucosamine (R07809, EC 3.2.1.52). Catalysed by hexosaminidase: ACI7YQ_14255.
  (Gal)1 (GlcNAc)2 (S)2 <=> (Gal)1 (GlcNAc)1 (S)1. G13073 + H2O <=> G01391 + N-Acetyl-D-glucosamine 6-sulfate (R07810, EC 3.2.1.52). Catalysed by hexosaminidase: ACI7YQ_14255.
  S-Adenosyl-L-homocysteine <=> S-Ribosyl-L-homocysteine. S-Adenosyl-L-homocysteine + H2O <=> S-Ribosyl-L-homocysteine + Adenine (R00194, EC 3.2.2.9). Catalysed by adenosylhomocysteine nucleosidase: ACI7YQ_03260, ACI7YQ_11580, ACI7YQ_15120.
  L-Tryptophan <=> 7-Chloro-L-tryptophan. L-Tryptophan + FADH2 + Cl- + Oxygen + H+ <=> 7-Chloro-L-tryptophan + FAD + 2 H2O (R09570, EC 1.14.19.9). Catalysed by tryptophan 7-halogenase: ACI7YQ_01155, ACI7YQ_09290, ACI7YQ_18030, ACI7YQ_18045, ACI7YQ_18485, ACI7YQ_19295, ACI7YQ_19300, ACI7YQ_20025, ACI7YQ_20030, ACI7YQ_20035.
  Ammonia <=> L-Glutamine. ATP + L-Glutamate + Ammonia <=> ADP + Orthophosphate + L-Glutamine (R00253, EC 6.3.1.2). Catalysed by glutamine synthetase: glnA (ACI7YQ_15310).
  Pseudaminic acid <=> CMP-pseudaminic acid. Pseudaminic acid + CTP <=> CMP-pseudaminic acid + Diphosphate (R09843, EC 2.7.7.81). Catalysed by pseudaminic acid cytidylyltransferase: pseF (ACI7YQ_04955).
  (2R)-3-Sulfolactate <=> 3-Sulfopyruvate. (2R)-3-Sulfolactate + NAD+ <=> 3-Sulfopyruvate + NADH + H+ (R07136, EC 1.1.1.37). Catalysed by malate dehydrogenase: mdh.
  3-Oxopropanoate <=> Acetyl-CoA. 3-Oxopropanoate + CoA + NAD+ <=> Acetyl-CoA + CO2 + NADH + H+ (R00705, EC 1.2.1.18, 1.2.1.27). Catalysed by malonate-semialdehyde dehydrogenase (acetylating) / methylmalonate-semialdehyde dehydrogenase: ACI7YQ_15630, ACI7YQ_16250.
  3-Oxopropanoate <=> Acetyl-CoA. 3-Oxopropanoate + CoA + NADP+ <=> Acetyl-CoA + CO2 + NADPH + H+ (R00706, EC 1.2.1.18). Catalysed by malonate-semialdehyde dehydrogenase (acetylating) / methylmalonate-semialdehyde dehydrogenase: ACI7YQ_15630, ACI7YQ_16250.
  Reduced FMN <=> FMN. Reduced FMN + NAD+ <=> FMN + NADH + H+ (R05705, EC 1.5.1.41). Catalysed by NAD(P)H-flavin reductase: fre (ACI7YQ_17035).
  Acetoacetate <=> (R)-3-Hydroxybutanoate. (R)-3-Hydroxybutanoate + NAD+ <=> Acetoacetate + NADH + H+ (R01361, EC 1.1.1.30). Catalysed by 3-hydroxybutyrate dehydrogenase: ACI7YQ_06730.
  1-Dephospho-KDO2-lipid A <=> 1-PEtN-KDO2-lipid A. Phosphatidylethanolamine + 1-Dephospho-KDO2-lipid A <=> Diacylglycerol + 1-PEtN-KDO2-lipid A (R12202, EC 2.7.8.43). Catalysed by lipid A ethanolaminephosphotransferase: ACI7YQ_03815.
  L-Serine <=> Pyruvate. L-Serine <=> Pyruvate + Ammonia (R00220, EC 4.3.1.17, 4.3.1.19). Catalysed by L-serine dehydratase: ACI7YQ_09565; threonine dehydratase: ACI7YQ_16160, ilvA.
  3-Aminopropanal <=> beta-Alanine. 3-Aminopropanal + NAD+ + H2O <=> beta-Alanine + NADH + H+ (R00904, EC 1.2.1.3). Catalysed by aldehyde dehydrogenase (NAD+): ACI7YQ_02305.
  8-Amino-7-(carboxyamino)nonanoate <=> Dethiobiotin. 8-Amino-7-(carboxyamino)nonanoate + ATP <=> Dethiobiotin + ADP + Orthophosphate (R12934, EC 6.3.3.3). Catalysed by dethiobiotin synthetase: bioD.
  Decaprenol phosphate + UDP-N-acetyl-D-glucosamine <=> GlcNAc-pyrophosphoryldecaprenol. UDP-N-acetyl-D-glucosamine + Decaprenol phosphate <=> UMP + GlcNAc-pyrophosphoryldecaprenol (R12075, EC 2.7.8.35). Catalysed by UDP-GlcNAc:undecaprenyl-phosphate/decaprenyl-phosphate GlcNAc-1-phosphate transferase: wecA (ACI7YQ_04405).
  1D-myo-Inositol 3-phosphate <=> myo-Inositol. 1D-myo-Inositol 3-phosphate + H2O <=> myo-Inositol + Orthophosphate (R01187, EC 3.1.3.25). Catalysed by myo-inositol-1(or 4)-monophosphatase: suhB (ACI7YQ_13210).
  L-Arginine <=> Agmatine. L-Arginine <=> Agmatine + CO2 (R00566, EC 4.1.1.19). Catalysed by arginine decarboxylase: speA (ACI7YQ_18450).
  N4-Acetylaminobutanal <=> 4-Acetamidobutanoate. N4-Acetylaminobutanal + NAD+ + H2O <=> 4-Acetamidobutanoate + NADH + H+ (R05050, EC 1.2.1.3). Catalysed by aldehyde dehydrogenase (NAD+): ACI7YQ_02305.
  (S)-Malate <=> Pyruvate + CO2. (S)-Malate + NADP+ <=> Pyruvate + CO2 + NADPH + H+ (R00216, EC 1.1.1.40). Catalysed by malate dehydrogenase (oxaloacetate-decarboxylating)(NADP+): ACI7YQ_17285.
  sn-Glycerol 3-phosphate <=> 1-Acyl-sn-glycerol 3-phosphate. sn-Glycerol 3-phosphate + Acyl-CoA <=> 1-Acyl-sn-glycerol 3-phosphate + CoA (R00851, EC 2.3.1.15). Catalysed by glycerol-3-phosphate O-acyltransferase: plsB (ACI7YQ_19045).
  1-Acyl-sn-glycerol 3-phosphate <=> Phosphatidate. Phosphatidate + CoA <=> 1-Acyl-sn-glycerol 3-phosphate + Acyl-CoA (R02241, EC 2.3.1.51). Catalysed by 1-acyl-sn-glycerol-3-phosphate acyltransferase: ACI7YQ_15335; TAG lipase / steryl ester hydrolase / phospholipase A2 / LPA acyltransferase: ACI7YQ_12155.
  1,2-Diacyl-sn-glycerol <=> Triacylglycerol. Triacylglycerol + CoA <=> 1,2-Diacyl-sn-glycerol + Acyl-CoA (R02251, EC 2.3.1.20). Catalysed by wax synthase / diacylglycerol O-acyltransferase: ACI7YQ_12140.
  2,5-Dioxopentanoate <=> 2-Oxoglutarate. 2,5-Dioxopentanoate + NADP+ + H2O <=> 2-Oxoglutarate + NADPH + H+ (R00264, EC 1.2.1.3). Catalysed by aldehyde dehydrogenase (NAD+): ACI7YQ_02305.
  (S)-1-Pyrroline-5-carboxylate <=> L-Proline. L-Proline + NAD+ <=> (S)-1-Pyrroline-5-carboxylate + NADH + H+ (R01248, EC 1.5.1.2). Catalysed by pyrroline-5-carboxylate reductase: proC.
  3-(Methylthio)propanoyl-CoA <=> 3-(Methylthio)acryloyl-CoA. 3-(Methylthio)propanoyl-CoA + Acceptor <=> 3-(Methylthio)acryloyl-CoA + Reduced acceptor (R11130, EC 1.3.99.41). Catalysed by 3-(methylsulfanyl)propanoyl-CoA dehydrogenase: ACI7YQ_03025, ACI7YQ_08180.
  1,6-Anhydro-N-acetyl-beta-muramate <=> N-Acetylmuramic acid 6-phosphate. ATP + 1,6-Anhydro-N-acetyl-beta-muramate + H2O <=> ADP + N-Acetylmuramic acid 6-phosphate (R12755, EC 2.7.1.170). Catalysed by anhydro-N-acetylmuramic acid kinase: ACI7YQ_15185.
  Prephenate <=> 3-(4-Hydroxyphenyl)pyruvate. Prephenate + NAD+ <=> 3-(4-Hydroxyphenyl)pyruvate + CO2 + NADH + H+ (R01728, EC 1.3.1.12). Catalysed by chorismate mutase / prephenate dehydrogenase: tyrA.
  alpha-D-Glucose 6-phosphate <=> D-Glucose 1-phosphate. D-Glucose 1-phosphate <=> alpha-D-Glucose 6-phosphate (R00959, EC 5.4.2.2). Catalysed by phosphoglucomutase: pgm.
  L-Ornithine <=> D-Ornithine (R00672, EC 5.1.1.10). Catalysed by amino-acid racemase: ACI7YQ_18960.
  L-Arogenate <=> L-Phenylalanine. L-Arogenate <=> L-Phenylalanine + H2O + CO2 (R00691, EC 4.2.1.51). Catalysed by chorismate mutase / prephenate dehydratase: pheA.
  Hexadecanoic acid <=> Palmitoyl-CoA. ATP + Hexadecanoic acid + CoA <=> AMP + Palmitoyl-CoA + Diphosphate (R01280, EC 6.2.1.3). Catalysed by long-chain-fatty-acid---CoA ligase: ACI7YQ_03235, ACI7YQ_11340, fadD (ACI7YQ_12230).
